Path2Models BMID000000140984: Valine, leucine and isoleucine biosynthesis
Organism: Staphylococcus aureus (strain MW2)
24 reactions and 12 genes.
The model assigns no subsystems; reactions are grouped by the KEGG pathway of their KEGG reaction, so a group may be only a fragment of its pathway. Arrows are two-way because the pipeline did not curate directions.

1. R03898, EC 4.2.1.35
   H2O + citraconate(2-) <-> D-erythro-3-methylmalate(2-)  (intracellular)
   Genes: MW1983 or MW1984

2. (2R,3S)-3-methylmalate:NAD+ oxidoreductase, EC 1.1.1.85, 1.1.1.n5
   NADH(2-) + CO(2) + 2-oxobutanoate <-> D-erythro-3-methylmalate(2-) + NAD(+)  (intracellular)
   Genes: MW1982

3. 3-Isopropylmalate:NAD+ oxidoreductase, EC 1.1.1.85
   H(+) + NADH(2-) + (2S)-2-isopropyl-3-oxosuccinate(2-) <-> NAD(+) + (2R,3S)-3-isopropylmalate(2-)  (intracellular)
   Genes: MW1982

4. 3-Isopropylmalate hydro-lyase, EC 4.2.1.33
   (2R,3S)-3-isopropylmalate(2-) <-> 2-isopropylmaleate(2-) + H2O  (intracellular)
   Genes: MW1983 or MW1984

5. 2-Isopropylmalate hydro-lyase, EC 4.2.1.33
   (2S)-2-isopropylmalate(2-) <-> 2-isopropylmaleate(2-) + H2O  (intracellular)
   Genes: MW1983 or MW1984

6. L-leucine:NAD+ oxidoreductase (deaminating), EC 1.4.1.9
   H(+) + NADH(2-) + NH4(+) + 4-methyl-2-oxopentanoate <-> L-leucine zwitterion + H2O + NAD(+)  (intracellular)
   Genes: MW0509

7. L-Leucine:2-oxoglutarate aminotransferase, EC 2.6.1.42, 2.6.1.6, 2.6.1.67
   4-methyl-2-oxopentanoate + L-glutamate <-> L-leucine zwitterion + 2-oxoglutarate  (intracellular)
   Genes: MW0509

8. L-Valine:2-oxoglutarate aminotransferase, EC 2.6.1.42, 2.6.1.6
   3-methyl-2-oxobutanoate + L-glutamate <-> L-valine zwitterion + 2-oxoglutarate  (intracellular)
   Genes: MW0509

9. L-Isoleucine:2-oxoglutarate aminotransferase, EC 2.6.1.42, 2.6.1.67
   2-oxoglutarate + L-isoleucine zwitterion <-> (S)-3-methyl-2-oxovalerate + L-glutamate  (intracellular)
   Genes: MW0509

10. (R)-2,3-Dihydroxy-3-methylpentanoate hydro-lyase, EC 4.2.1.9
   H2O + (S)-3-methyl-2-oxovalerate <-> (2R,3R)-2,3-dihydroxy-3-methylpentanoate  (intracellular)
   Genes: MW1977

11. (R)-2,3-Dihydroxy-3-methylpentanoate:NADP+ oxidoreductase (isomerizing), EC 1.1.1.86
   H(+) + (R)-3-hydroxy-3-methyl-2-oxopentanoate + NADPH <-> (2R,3R)-2,3-dihydroxy-3-methylpentanoate + NADP(+)  (intracellular)
   Genes: MW1980

12. (R)-2,3-Dihydroxy-3-methylbutanoate:NADP+ oxidoreductase (isomerizing), EC 1.1.1.86
   H(+) + 3-hydroxy-3-methyl-2-oxobutanoate + NADPH <-> NADP(+) + 2,3-dihydroxy-3-methylbutanoate  (intracellular)
   Genes: MW1980

13. 2,3-Dihydroxy-3-methylbutanoate hydro-lyase, EC 4.2.1.9
   2,3-dihydroxy-3-methylbutanoate <-> H2O + 3-methyl-2-oxobutanoate  (intracellular)
   Genes: MW1977

14. acetyl-CoA:3-methyl-2-oxobutanoate C-acetyltransferase (thioester-hydrolysing, carboxymethyl-forming), EC 2.3.3.13, 4.1.3.12
   H2O + acetyl-CoA(4-) + 3-methyl-2-oxobutanoate <-> H(+) + CoA + (2S)-2-isopropylmalate(2-)  (intracellular)
   Genes: MW1981

15. L-Valine:pyruvate aminotransferase, EC 2.6.1.66
   3-methyl-2-oxobutanoate + L-alanine zwitterion <-> L-valine zwitterion + pyruvate  (intracellular)
   Genes: MW0509

16. pyruvate:2-oxobutanoate acetaldehydetransferase (decarboxylating), EC 2.2.1.6, 4.1.3.18
   H(+) + 2-oxobutanoate + pyruvate <-> (S)-2-hydroxy-2-ethyl-3-oxobutanoate + CO(2)  (intracellular)
   Genes: MW1978 or MW1979 or MW2132

17. (S)-2-Aceto-2-hydroxybutanoate:NADP+ oxidoreductase (isomerizing), EC 1.1.1.86, 5.4.99.3
   (S)-2-hydroxy-2-ethyl-3-oxobutanoate <-> (R)-3-hydroxy-3-methyl-2-oxopentanoate  (intracellular)
   Genes: MW1980

18. pyruvate:pyruvate acetaldehydetransferase (decarboxylating), EC 2.2.1.6, 4.1.3.18
   H(+) + 2 pyruvate <-> CO(2) + 2-acetyllactate  (intracellular)
   Genes: MW1978 or MW1979 or MW2132

19. 2-Acetolactate methylmutase, EC 1.1.1.86, 5.4.99.3
   3-hydroxy-3-methyl-2-oxobutanoate <-> 2-acetyllactate  (intracellular)
   Genes: MW1980

20. R01652, EC 1.1.1.85
   H(+) + (2S)-2-isopropyl-3-oxosuccinate(2-) <-> CO(2) + 4-methyl-2-oxopentanoate  (intracellular)
   Genes: MW1982

21. L-Valine:NAD+ oxidoreductase(deaminating), EC 1.4.1.23, 1.4.1.9
   H(+) + NADH(2-) + NH4(+) + 3-methyl-2-oxobutanoate <-> L-valine zwitterion + H2O + NAD(+)  (intracellular)
   Genes: MW0509

22. L-Isoleucine:NAD+ oxidoreductase(deaminating), EC 1.4.1.9
   H2O + L-isoleucine zwitterion + NAD(+) <-> H(+) + NADH(2-) + NH4(+) + (S)-3-methyl-2-oxovalerate  (intracellular)
   Genes: MW0509

23. L-threonine ammonia-lyase (2-oxobutanoate-forming), EC 4.3.1.19
   NH4(+) + 2-oxobutanoate <-> L-threonine zwitterion  (intracellular)
   Genes: MW1327 or MW1985

24. (R)-2-Methylmalate hydro-lyase, EC 4.2.1.35
   H2O + citraconate(2-) <-> D-citramalate(2-)  (intracellular)
   Genes: MW1983 or MW1984